2702.511 (emmamglass/bacterialvaginosis_interactions): Carbon fixation in photosynthetic organisms
Organism: Gardnerella vaginalis
3 reactions and 4 genes.
The model file names no subsystems; reactions are grouped by the subsystem or pathway that their identifiers have in BiGG, VMH, KEGG or MetaCyc, so a group may be only a fragment of its pathway.
The model names genes by KEGG entries, such as apv:Apar_0129. These are probably homologs, not this organism's own genes.

1. Transketolase, Putative, EC 2.2.1.1
   D-fructose-6-phosphate + Glyceraldehyde3-phosphate ⇌ D-Erythrose4-phosphate + D-Xylulose5-phosphate  (cytosol)
   Genes: apv:Apar_0129 or gva:HMPREF0424_0902

2. Sedoheptulose 1,7-Bisphosphate D-Glyceraldehyde-3-Phosphate-Lyase, EC 4.1.2.-, 4.1.2.13
   Glycerone-phosphate + D-Erythrose4-phosphate ⇌ Sedoheptulose 1,7-bisphosphate  (cytosol)
   Genes: gvg:HMPREF0421_20056

3. D-fructose-6-phosphate D-erythrose-4-phosphate-lyase (adding phosphate, acetyl-phosphate-forming), EC 4.1.2.22
   6-O-phosphonato-beta-D-fructofuranose + Phosphate → H2O + Acetylphosphate + D-Erythrose4-phosphate  (cytosol)
   Genes: gvg:HMPREF0421_20576

Genes: apv:Apar_0129, gva:HMPREF0424_0902, gvg:HMPREF0421_20056, gvg:HMPREF0421_20576